KBase model GCF_000196675.1: Cofactor and Prosthetic Group Biosynthesis
Organism: Pseudonocardia benzenivorans CB1190
5 reactions and 9 genes.
The model file names no subsystems; reactions are grouped by the subsystem or pathway that their identifiers have in BiGG, VMH, KEGG or MetaCyc, so a group may be only a fragment of its pathway.

1. Biotin synthase (rxn08180_c0), EC 2.8.1.6
   S-Adenosyl-L-methionine + S + Dethiobiotin → L-Methionine + H+ + BIOT + 5'-Deoxyadenosine  (cytosol)
   Genes: PSED_RS14210

2. 2C-methyl-D-erythritol 2,4 cyclodiphosphate dehydratase (rxn05293_c0)
   NADH + H+ + 2-C-methyl-D-erythritol2-4-cyclodiphosphate → H2O + NAD + 1-Hydroxy-2-methyl-2-butenyl 4-diphosphate  (cytosol)
   Genes: PSED_RS23495

3. thiazole phosphate synthesis (rxn09310_c0)
   ATP + L-Tyrosine + L-Cysteine + 1-deoxy-D-xylulose5-phosphate → H2O + CO2 + PPi + AMP + L-Alanine + 2 H+ + 4-Methyl-5--2-phosphoethyl-thiazole + 4-Hydroxy-benzylalcohol  (cytosol)
   Genes: PSED_RS23345 and PSED_RS13415 and PSED_RS05440 and PSED_RS14965 and PSED_RS08895 and PSED_RS28635

4. Cobalt-precorrin-2 C(20)-methyltransferase (rxn04046_c0), EC 2.1.1.151
   S-Adenosyl-L-methionine + 2 H+ + Cobalt-precorrin 2 ⇌ S-Adenosyl-homocysteine + Cobalt-precorrin 3  (cytosol)
   Genes: PSED_RS15100

5. S-adenosylmethione:2-demethylmenaquinone methyltransferase (rxn10094_c0)
   S-Adenosyl-L-methionine + 2-Demethylmenaquinone 8 → S-Adenosyl-homocysteine + H+ + Menaquinone 8  (cytosol)